One subsystem of Pseudomonas_aeruginosa_F23197_SEED_model (liaochen1988/Source_code_for_Pseudomonas_Metabolomics_Paper), a genome-scale metabolic model of Pseudomonas aeruginosa: 13 reactions and 13 genes.
The model file names no subsystems; reactions are grouped by the subsystem or pathway that their identifiers have in BiGG, VMH, KEGG or MetaCyc, so a group may be only a fragment of its pathway.

1. chorismate:L-glutamine aminotransferase, EC 2.6.1.85
   L-Glutamine + Chorismate ⇌ L-Glutamate + ADC  (cytosol_0)
   Genes: fig|287.6611.peg.674 or fig|287.6611.peg.674 or fig|287.6611.peg.3463

2. 7,8-dihydropteroate:L-glutamate ligase (ADP-forming), EC 6.3.2.12, 6.3.2.17
   ATP + L-Glutamate + Dihydropteroate → ADP + Phosphate + H+ + Dihydrofolate  (cytosol_0)
   Genes: fig|287.6611.peg.1903 and fig|287.6611.peg.1903

3. Tetrahydrofolate:L-glutamate gamma-ligase (ADP-forming), EC 6.3.2.17
   ATP + L-Glutamate + Tetrahydrofolate → ADP + Phosphate + H+ + THF-L-glutamate  (cytosol_0)
   Genes: fig|287.6611.peg.1903 and fig|287.6611.peg.1903

4. 4-amino-4-deoxychorismate pyruvate-lyase, EC 4.1.3.38
   ADC → Pyruvate + H+ + ABEE  (cytosol_0)
   Genes: fig|287.6611.peg.2057

5. 2 amino 4 hydroxy 6 hydroxymethyl 7 8 dihydropteridine diphosphate 4 aminobenzoate 2 amino 4 hydroxydihydropteridine 6 methenyltransferase, EC 2.5.1.15
   ABEE + 2-Amino-4-hydroxy-6-hydroxymethyl-7-8-dihydropteridinediphosphate → PPi + H+ + Dihydropteroate  (cytosol_0)
   Genes: fig|287.6611.peg.5246 or fig|287.6611.peg.1858

6. 2 amino 4 hydroxy 6 hydroxymethyl 7 8 dihydropteridine 4 aminobenzoate 2 amino 4 hydroxydihydropteridine 6 methenyltransferase, EC 2.5.1.15
   ABEE + 6-hydroxymethyl dihydropterin ⇌ H2O + Dihydropteroate  (cytosol_0)
   Genes: fig|287.6611.peg.5246 or fig|287.6611.peg.1858

7. GTP 8 9 hydrolase, EC 3.5.4.16
   H2O + GTP → Formamidopyrimidine nucleoside triphosphate  (cytosol_0)
   Genes: (fig|287.6611.peg.3549 or fig|287.6611.peg.1569) or fig|287.6611.peg.6073

8. formamidopyrimidine nucleoside triphosphate amidohydrolase, EC 3.5.4.16
   H2O + Formamidopyrimidine nucleoside triphosphate ⇌ Formate + H+ + 2,5-Diaminopyrimidine nucleoside triphosphate  (cytosol_0)
   Genes: (fig|287.6611.peg.1569 or fig|287.6611.peg.3549) or fig|287.6611.peg.6073

9. 2 5 Diaminopyrimidine nucleoside triphosphate mutase, EC 3.5.4.16
   2,5-Diaminopyrimidine nucleoside triphosphate ⇌ 2,5-Diamino-6-(5'-triphosphoryl-3',4'-trihydroxy-2'-oxopentyl)- amino-4-oxopyrimidine  (cytosol_0)
   Genes: (fig|287.6611.peg.1569 or fig|287.6611.peg.3549) or fig|287.6611.peg.6073

10. 2 Amino 4 hydroxy 6 erythro 1 2 3 trihydroxypropyl dihydropteridine triphosphate hydrolase, EC 3.5.4.16
   2,5-Diamino-6-(5'-triphosphoryl-3',4'-trihydroxy-2'-oxopentyl)- amino-4-oxopyrimidine → H2O + 7,8-Dihydroneopterin 3'-triphosphate  (cytosol_0)
   Genes: (fig|287.6611.peg.3549 or fig|287.6611.peg.1569) or fig|287.6611.peg.6073

11. 2 Amino 4 hydroxy 6 erythro 1 2 3 trihydroxypropyl dihydropteridine triphosphate phosphohydrolase alkaline optimum, EC 3.1.3.1
   3 H2O + 7,8-Dihydroneopterin 3'-triphosphate → 3 Phosphate + 3 H+ + Dihydroneopterin  (cytosol_0)
   Genes: fig|287.6611.peg.1720

12. 2 amino 4 hydroxy 6 D erythro 1 2 3 trihydroxypropyl 7 8 dihydropteridine glycolaldehyde lyase, EC 4.1.2.25
   Dihydroneopterin ⇌ Glycolaldehyde + 6-hydroxymethyl dihydropterin  (cytosol_0)
   Genes: fig|287.6611.peg.622

13. ATP 2 amino 4 hydroxy 6 hydroxymethyl 7 8 dihydropteridine 6 pyrophosphotransferase, EC 2.7.6.3
   ATP + 6-hydroxymethyl dihydropterin ⇌ AMP + H+ + 2-Amino-4-hydroxy-6-hydroxymethyl-7-8-dihydropteridinediphosphate  (cytosol_0)
   Genes: fig|287.6611.peg.5223 or fig|287.6611.peg.623

Subsystem: Folate biosynthesis